Tryptophan metabolism - Arsenophonus endosymbiont of Aleurodicus dispersus
KEGG pathway aen00380
Organism: Arsenophonus endosymbiont of Aleurodicus dispersus (Prokaryotes > Bacteria > Enterobacteria > Arsenophonus)
Derived from the reference map by orthology, which does not show that the pathway is active here.
Only part of this genome's gene assignments is listed here.
Class: Metabolism > Amino acid metabolism

## Reactions
* 2-Oxoadipate => Glutaryl-CoA. 2-Oxoadipate + CoA + NAD+ <=> Glutaryl-CoA + CO2 + NADH + H+ (R01933, EC 1.2.1.-). Catalysed by dihydrolipoyl dehydrogenase: lpdA (ARADI_0380).
